A KEGG organism pathway
Organism: Sphingobium sp. CAP-1 (Prokaryotes > Bacteria > Alphaproteobacteria > Sphingobium)
The steps and any description are KEGG's general ones. This genome's genes are matched to them by orthology.
Only part of this genome's gene assignments is listed here.

Reactions
  UDP-N-acetyl-alpha-D-glucosamine => UDP-N-acetyl-3-(1-carboxyvinyl)-D-glucosamine. Phosphoenolpyruvate + UDP-N-acetyl-alpha-D-glucosamine <=> UDP-N-acetyl-3-(1-carboxyvinyl)-D-glucosamine + Orthophosphate (R00660, EC 2.5.1.7). Catalysed by UDP-N-acetylglucosamine 1-carboxyvinyltransferase: murA (GL174_08845).
  UDP-N-acetyl-3-(1-carboxyvinyl)-D-glucosamine => UDP-N-acetylmuramate. UDP-N-acetylmuramate + NAD+ <=> UDP-N-acetyl-3-(1-carboxyvinyl)-D-glucosamine + NADH + H+ (R03191, EC 1.3.1.98). Catalysed by UDP-N-acetylmuramate dehydrogenase: murB (GL174_02210).
  UDP-N-acetylmuramoyl-L-alanine => UDP-N-acetylmuramoyl-L-alanyl-D-glutamate. ATP + UDP-N-acetylmuramoyl-L-alanine + D-Glutamate <=> ADP + Orthophosphate + UDP-N-acetylmuramoyl-L-alanyl-D-glutamate (R02783, EC 6.3.2.9). Catalysed by UDP-N-acetylmuramoylalanine--D-glutamate ligase: murD (GL174_02185).
  UDP-N-acetylmuramoyl-L-alanyl-gamma-D-glutamyl-L-lysine + D-Alanyl-D-alanine => UDPMurNAc(oyl-L-Ala-D-gamma-Glu-L-Lys-D-Ala-D-Ala). ATP + UDP-N-acetylmuramoyl-L-alanyl-gamma-D-glutamyl-L-lysine + D-Alanyl-D-alanine <=> ADP + Orthophosphate + UDPMurNAc(oyl-L-Ala-D-gamma-Glu-L-Lys-D-Ala-D-Ala) (R04573, EC 6.3.2.10). Catalysed by UDP-N-acetylmuramoyl-tripeptide--D-alanyl-D-alanine ligase: murF (GL174_02175).
  MurAc(oyl-L-Ala-D-gamma-Glu-L-Lys-D-Ala-D-Ala)-diphospho-undecaprenol => Undecaprenyl-diphospho-N-acetylmuramoyl-(N-acetylglucosamine)-L-alanyl-gamma-D-glutamyl-L-lysyl-D-alanyl-D-alanine. MurAc(oyl-L-Ala-D-gamma-Glu-L-Lys-D-Ala-D-Ala)-diphospho-undecaprenol + UDP-N-acetyl-alpha-D-glucosamine <=> Undecaprenyl-diphospho-N-acetylmuramoyl-(N-acetylglucosamine)-L-alanyl-gamma-D-glutamyl-L-lysyl-D-alanyl-D-alanine + UDP (R05662, EC 2.4.1.227). Catalysed by UDP-N-acetylglucosamine--N-acetylmuramyl-(pentapeptide) pyrophosphoryl-undecaprenol N-acetylglucosamine transferase: murG (GL174_02195).
  UDP-N-acetylmuramoyl-L-alanyl-gamma-D-glutamyl-meso-2,6-diaminopimelate + D-Alanyl-D-alanine => UDP-N-acetylmuramoyl-L-alanyl-D-glutamyl-6-carboxy-L-lysyl-D-alanyl-D-alanine. ATP + UDP-N-acetylmuramoyl-L-alanyl-gamma-D-glutamyl-meso-2,6-diaminopimelate + D-Alanyl-D-alanine <=> ADP + Orthophosphate + UDP-N-acetylmuramoyl-L-alanyl-D-glutamyl-6-carboxy-L-lysyl-D-alanyl-D-alanine (R04617, EC 6.3.2.10). Catalysed by UDP-N-acetylmuramoyl-tripeptide--D-alanyl-D-alanine ligase: murF.
  Undecaprenyl-diphospho-N-acetylmuramoyl-L-alanyl-D-glutamyl-meso-2,6-diaminopimeloyl-D-alanyl-D-alanine => Undecaprenyl-diphospho-N-acetylmuramoyl-(N-acetylglucosamine)-L-alanyl-D-glutamyl-meso-2,6-diaminopimeloyl-D-alanyl-D-alanine. Undecaprenyl-diphospho-N-acetylmuramoyl-L-alanyl-D-glutamyl-meso-2,6-diaminopimeloyl-D-alanyl-D-alanine + UDP-N-acetyl-alpha-D-glucosamine <=> Undecaprenyl-diphospho-N-acetylmuramoyl-(N-acetylglucosamine)-L-alanyl-D-glutamyl-meso-2,6-diaminopimeloyl-D-alanyl-D-alanine + UDP (R05032, EC 2.4.1.227). Catalysed by UDP-N-acetylglucosamine--N-acetylmuramyl-(pentapeptide) pyrophosphoryl-undecaprenol N-acetylglucosamine transferase: murG.
  UDP-N-acetyl-3-(1-carboxyvinyl)-D-glucosamine => UDP-N-acetylmuramate. UDP-N-acetylmuramate + NADP+ <=> UDP-N-acetyl-3-(1-carboxyvinyl)-D-glucosamine + NADPH + H+ (R03192, EC 1.3.1.98). Catalysed by UDP-N-acetylmuramate dehydrogenase: murB.

Other genes on the map
  mtgA (GL174_04510): peptidoglycan glycosyltransferase [K03814; EC 2.4.99.28]
  GL174_06600: PBP1A family penicillin-binding protein [K05366; EC 2.4.99.28, 3.4.16.4]
  mrdA (GL174_05665): penicillin-binding protein 2 [K05515; EC 3.4.16.4]
  rodA (GL174_05670): peptidoglycan glycosyltransferase [K05837; EC 2.4.99.28]

This pathway is Peptidoglycan biosynthesis - Sphingobium sp. CAP-1.
KEGG pathway spca00550
Class: Metabolism > Glycan biosynthesis and metabolism
